One subsystem of lane122s000530_shovill (franciscozorrilla/soil_auxo), a genome-scale metabolic model of an organism or community that the file does not name: 9 reactions and 5 genes.
The model file names no subsystems; reactions are grouped by the subsystem or pathway that their identifiers have in BiGG, VMH, KEGG or MetaCyc, so a group may be only a fragment of its pathway.

1. 2-aceto-2-hydroxybutanoate synthase, EC 2.2.1.6
   2-Oxobutanoate + H+ + Pyruvate => (S)-2-Aceto-2-hydroxybutanoate + CO2  (cytosol)
   Genes: contig00001_319 or contig00007_118

2. Ketol-acid reductoisomerase (2-Acetolactate), EC 1.1.1.86
   (S)-2-Aceto-2-hydroxybutanoate + H+ + Nicotinamide adenine dinucleotide phosphate - reduced <=> (R)-2,3-Dihydroxy-3-methylpentanoate + Nicotinamide adenine dinucleotide phosphate  (cytosol)

3. Acetolactate synthase, EC 2.2.1.6
   H+ + 2 Pyruvate => (S)-2-Acetolactate + CO2  (cytosol)
   Genes: contig00001_319 or contig00007_118

4. Acyl CoA dehydrogenase  isobutyryl CoA, EC 1.3.99.2
   2 Isobutyryl-CoA + O2 => 2 2-Methylprop-2-enoyl-CoA + 2 H2O  (cytosol)
   Genes: contig00001_232

5. Valine dehydrogenase, EC 1.4.1.23, 1.4.1.9
   H2O + Nicotinamide adenine dinucleotide + L-Valine <=> 3-Methyl-2-oxobutanoate + H+ + Nicotinamide adenine dinucleotide - reduced + Ammonium  (cytosol)
   Genes: contig00003_251

6. Valine transaminase, EC 2.6.1.42, 2.6.1.6
   2-Oxoglutarate + L-Valine <=> 3-Methyl-2-oxobutanoate + L-Glutamate  (cytosol)
   Genes: contig00012_45

7. Isoleucine transaminase, EC 2.6.1.42
   2-Oxoglutarate + L-Isoleucine <=> (S)-3-Methyl-2-oxopentanoate + L-Glutamate  (cytosol)
   Genes: contig00012_45

8. Leucine transaminase (irreversible), EC 2.6.1.42, 2.6.1.6, 2.6.1.67
   4-Methyl-2-oxopentanoate + L-Glutamate => 2-Oxoglutarate + L-Leucine  (cytosol)
   Genes: contig00012_45

9. L leucine dehydrogenase, EC 1.4.1.9
   H2O + L-Leucine + Nicotinamide adenine dinucleotide <=> 4-Methyl-2-oxopentanoate + H+ + Nicotinamide adenine dinucleotide - reduced + Ammonium  (cytosol)
   Genes: contig00003_251

Genes: contig00001_319, contig00007_118, contig00001_232, contig00012_45, contig00003_251

Subsystem: Valine, leucine, and isoleucine metabolism